One subsystem of output_orthofinder_from_CFT073 (PaulineGHG/aucomana), a genome-scale metabolic model of an organism or community that the file does not name: 3 reactions and 4 genes.

- D-ribulose 5-phosphate <-> D-xylulose 5-phosphate in the cytosol. Ribulose-phosphate 3-epimerase, encoded by LF82_1920.
- D-sedoheptulose 7-phosphate + D-glyceraldehyde 3-phosphate <-> D-ribose 5-phosphate + D-xylulose 5-phosphate in the cytosol. Transketolase 1, encoded by (LF82_586) or (LF82_2270) or (LF82_2271).
- D-erythrose 4-phosphate + D-xylulose 5-phosphate <-> β-D-fructofuranose 6-phosphate + D-glyceraldehyde 3-phosphate in the cytosol. Transketolase 1, encoded by (LF82_586) or (LF82_2270) or (LF82_2271).

Subsystem: pentose phosphate pathway (partial)